Organism: Homo sapiens
Category: Metabolite Pathway / Metabolic

## Summary
A triglyceride (TG, triacylglycerol, TAG, or triacylglyceride) is an ester derived from glycerol and three fatty acids. Triglycerides are the main constituents of body fat in humans and other animals, as well as vegetable fat. They are also present in the blood to enable the bidirectional transference of adipose fat and blood glucose from the liver, and are a major component of human skin oils. (Wikipedia) De novo biosynthesis of triglycerides is also known as the phosphatidic acid pathway, and it is mainly associated with the liver and adipose tissue. All membrane-localized enzymes are coloured dark green in the image. First, dihydroxyacetone phosphate (or glycerone phosphate) from glycolysis is used by the cytosolic enzyme glycerol-3-phosphate dehydrogenase [NAD(+)] to synthesize sn-glycerol 3-phosphate. Second, the mitochondrial outer membrane enzyme glycerol-3-phosphate acyltransferase esterifies an acyl-group to the sn-1 position of sn-glycerol 3-phosphate to form 1-acyl-sn-glycerol 3-phosphate (lysophosphatidic acid or LPA). The next three steps are localized to the endoplasmic reticulum membrane. The enzyme 1-acyl-sn-glycerol-3-phosphate acyltransferase converts LPA into phosphatidic acid (1,2-diacyl-sn-glycerol 3-phosphate) by esterifying an acyl-group to the sn-2 position of the glycerol backbone. Next, magnesium-dependent phosphatidate phosphatase catalyzes the conversion of phosphatidic acid into diacylglycerol. Last, the enzyme diacylglycerol O-acyltransferase synthesizes triacylglycerol from diacylglycerol and a fatty acyl-CoA.

## Reactions
1. NADH + Dihydroxyacetone phosphate + Hydrogen Ion => NAD + Glycerol 3-phosphate; catalysed by Glycerol-3-phosphate dehydrogenase [NAD(+)], cytoplasmic (GPD1)
2. Isoeicosanoyl-CoA + Glycerol 3-phosphate => Coenzyme A + LPA(i-20:0/0:0); catalysed by Glycerol-3-phosphate acyltransferase 1, mitochondrial (GPAM)
3. Heptadecanoyl-CoA + LPA(i-20:0/0:0) => Coenzyme A + PA(i-20:0/17:0); catalysed by 1-acyl-sn-glycerol-3-phosphate acyltransferase alpha (AGPAT1)
4. Water + PA(i-20:0/17:0) => DG(i-20:0/17:0/0:0) + Phosphate; catalysed by Phosphatidate phosphatase LPIN1 (LPIN1)
5. Eicosanoyl-CoA + DG(i-20:0/17:0/0:0) => Coenzyme A + TG(i-20:0/17:0/20:0); catalysed by Diacylglycerol O-acyltransferase 1 (DGAT1)

## Linked pathways
Glycolysis via Dihydroxyacetone phosphate

## Proteins
Glycerol-3-phosphate acyltransferase 1, mitochondrial (GPAM, Q9HCL2); Glycerol-3-phosphate dehydrogenase [NAD(+)], cytoplasmic (GPD1, P21695); 1-acyl-sn-glycerol-3-phosphate acyltransferase alpha (AGPAT1, Q99943); Diacylglycerol O-acyltransferase 1 (DGAT1, O75907); Phosphatidate phosphatase LPIN1 (LPIN1, Q14693)

## Metabolites
Coenzyme A; DG(i-20:0/17:0/0:0); Dihydroxyacetone phosphate; Eicosanoyl-CoA; Glycerol 3-phosphate; Heptadecanoyl-CoA; Hydrogen Ion; Isoeicosanoyl-CoA; LPA(i-20:0/0:0); NAD; NADH; PA(i-20:0/17:0); Phosphate; TG(i-20:0/17:0/20:0); Water

## References
PMID 18238778, PMID 21873652, PMID 16214399, PMID 8944226, PMID 24549054, PMID 7772607, PMID 14702039, PMID 17974005

Pathway: De Novo Triacylglycerol Biosynthesis TG(i-20:0/17:0/20:0) (SMP0040020, PW040924)